H. lacustris strain nies (asaldivar93/haematococcus_lacustris): Fatty Acid Metabolism
Organism: an organism or community that the file does not name
19 reactions and 7 genes.
The model file names no subsystems; reactions are grouped by the subsystem or pathway that their identifiers have in BiGG, VMH, KEGG or MetaCyc, so a group may be only a fragment of its pathway.

reaction | equation | compartment | EC | gene rule | PMID
FACOAE1829Z12Z: linoleoyl-CoA hydrolase (18:2(9Z,12Z)) | H2O + linoleic coenzyme A → CoA + H+ + linoleic acid (all cis C18:2) n-6 | cytoplasm | 3.1.2, 3.1.2.2 | KAJ9505000.1 | -
ACOA160OR: Palmitoyl-CoA:oxygen 2-oxidoreductase | FAD + Palmitoyl-CoA (n-C16:0CoA) → trans-Hexadec-2-enoyl-CoA + FADH2 | glyoxysome | 1.3.3.6, 1.3.8.7, 1.3.8.8 | KAJ9508906.1 | -
CACOAL: Coniferonic acid:CoA ligase (AMP-forming) | ATP + coniferonic acid (18:4(5Z,9Z,12Z,15Z)) + CoA → AMP + coniferonyl-coa + H+ + Diphosphate | cytoplasm | - | KAJ9507654.1 | -
ACOA140OR: Tetradecanoyl-CoA:(acceptor) 2,3-oxidoreductase | Tetradecanoyl-CoA (n-C14:0CoA) + FAD → trans-Tetradec-2-enoyl-CoA + FADH2 | glyoxysome | 1.3.3.6, 1.3.8.7, 1.3.8.8 | KAJ9508906.1 | -
PACOAL: Pinolenic acid:CoA ligase (AMP-forming) | ATP + CoA + pinolenic acid (18:3(5Z,9Z,12Z)) → AMP + pinolenyl-coa + Diphosphate | cytoplasm | - | KAJ9524279.1 | -
ACOA120OR: Lauroyl-CoA:(acceptor) 2,3-oxidoreductase | Dodecanoyl-CoA (n-C12:0CoA) + FAD → trans-Dodec-2-enoyl-CoA + FADH2 | glyoxysome | 1.3.3.6, 1.3.8.7, 1.3.8.8 | KAJ9508906.1 | -
AACP1819ZS: long-chain-fatty-acid-[acyl-carrier-protein] ligase (18:1(9Z)) | acyl carrier protein + ATP + octadecenoate (18:1(9Z)) → AMP + H+ + cis-octadec-9-enoyl-[acyl-carrier protein] ((9Z)-n-C18:1) + Diphosphate | chloroplast | - | KAJ9524279.1 | -
ACOA80OR: Octanoyl-CoA:oxygen 2-oxidoreductase | Octanoyl-CoA (n-C8:0CoA) + FAD → trans-Oct-2-enoyl-CoA + FADH2 | glyoxysome | 1.3.3.6, 1.3.8.7, 1.3.8.8 | KAJ9508906.1 | -
ACACT2: butanoyl-CoA:acetyl-CoA C-butanoyltransferase | 3-Oxohexanoyl-CoA + CoA ⇌ Acetyl-CoA + Butanoyl-CoA | glyoxysome | 2.3.1.16, 2.3.1.9 | KAJ9520193.1 | -
ACACT3: Hexanoyl-CoA:acetyl-CoA C-acyltransferase | 3-Oxooctanoyl-CoA + CoA ⇌ Hexanoyl-CoA (n-C6:0CoA) + Acetyl-CoA | glyoxysome | 2.3.1.9 | KAJ9520193.1 | -
ACOA60OR: Hexanoyl-CoA:(acceptor) 2,3-oxidoreductase | FAD + Hexanoyl-CoA (n-C6:0CoA) → trans-Hex-2-enoyl-CoA + FADH2 | glyoxysome | 1.3.99.3 | KAJ9508906.1 | -
ACOA40OR: Butanoyl-CoA:oxygen 2-oxidoreductase | Butanoyl-CoA + FAD → Crotonoyl-CoA + FADH2 | glyoxysome | 1.3.3.6, 1.3.8.1, 1.3.8.7 | KAJ9508906.1 | -
ACOA100OR: Decanoyl-CoA:(acceptor) 2,3-oxidoreductase | Decanoyl-CoA (n-C10:0CoA) + FAD → trans-Dec-2-enoyl-CoA + FADH2 | glyoxysome | 1.3.99.3 | KAJ9508906.1 | -
FAH1829Z12Z: fatty acid omega-hydroxylase (18:2(9Z,12Z)) | Reduced flavoprotein (cytochrome P-450) + linoleic acid (all cis C18:2) n-6 + O2 → Oxidized flavoprotein (cytochrome P-450) + omega hydroxy linoleate (18:2(9Z,12Z)) + H2O | chloroplast | - | KAJ9527253.1 | -
CYTP450Rh: cytochrome P-450 reductase, chloroplast | Oxidized flavoprotein (cytochrome P-450) + H+ + NADPH ⇌ Reduced flavoprotein (cytochrome P-450) + NADP+ | chloroplast | 1.6.2.4 | KAJ9504842.1 | -
FAH1819Z: fatty acid omega-hydroxylase (18:1(9Z)) | Reduced flavoprotein (cytochrome P-450) + O2 + octadecenoate (18:1(9Z)) → omega hydroxy octadecenoate (18:1(9Z)) + Oxidized flavoprotein (cytochrome P-450) + H2O | chloroplast | - | KAJ9527253.1 | -
FAH120: fatty acid omega-hydroxylase (12:0) | Dodecanoate (n-C12:0) + Reduced flavoprotein (cytochrome P-450) + O2 → omega hydroxy dodecanoate (n-C12:0) + Oxidized flavoprotein (cytochrome P-450) + H2O | chloroplast | - | KAJ9527253.1 | -
FAH160: fatty acid omega-hydroxylase (16:0) | Reduced flavoprotein (cytochrome P-450) + Hexadecanoate (n-C16:0) + O2 → omega hydroxy hexadecanoate (n-C16:0) + Oxidized flavoprotein (cytochrome P-450) + H2O | chloroplast | - | KAJ9527253.1 | -
FAH140: fatty acid omega-hydroxylase (14:0) | Reduced flavoprotein (cytochrome P-450) + O2 + tetradecanoate (n-C14:0) → Oxidized flavoprotein (cytochrome P-450) + H2O + omega hydroxy tetradecanoate (n-C14:0) | chloroplast | - | KAJ9527253.1 | -